reduced_model_S35 (LewisLabUCSD/iCHO3K): COA METABOLISM
Organism: an organism or community that the file does not name
19 reactions and 13 genes.

1. N-((R)-Pantothenoyl)-L-cysteine carboxy-lyase Pantothenate and CoA biosynthesis EC:4.1.1.30 (r0580)
   proton + n-[(r)-pantothenoyl]-l-cysteinate <=> co2 + pantetheine  (cytosol)

2. ATP:pantetheine 4'-phosphotransferase (r0578)
   atp c10h12n5o13p3 + pantetheine => proton + adp c10h12n5o10p2 + pantetheine 4'-phosphate  (cytosol)
   Genes: Pank3 or Pank2 or Pank1 or Pank4

3. phosphatase (pan4p) (PAN4PP), EC 3.1.3.-
   h2o + pantetheine 4'-phosphate => phosphate + pantetheine  (cytosol)

4. Hydrolase Class ( RXN R02973) (PNTEH), EC 3.5.1.92
   h2o + pantetheine => (r)-pantothenate + cysteamine  (cytosol)
   Genes: Vnn1

5. pantothenate kinase (PNTK), EC 2.7.1.33
   atp c10h12n5o13p3 + (r)-pantothenate => proton + adp c10h12n5o10p2 + d-4'-phosphopantothenate  (cytosol)
   Genes: Pank3 or Pank2 or Pank1 or Pank4

6. (R)-4-Phosphopantothenate:L-cysteine ligase EC:6.3.2.5 (PPNCL2)
   l-cysteine + ctp c9h12n3o14p3 + d-4'-phosphopantothenate => proton + diphosphate + cmp c9h12n3o8p + n-((r)-4-phosphopantothenoyl)-l-cysteine  (cytosol)
   Genes: Ppcs

7. phosphopantothenoylcysteine decarboxylase (PPCDC), EC 4.1.1.36
   proton + n-((r)-4-phosphopantothenoyl)-l-cysteine => co2 + pantetheine 4'-phosphate  (cytosol)
   Genes: Ppcdc

8. Phosphopantetheine adenylyltransferase (EC 2.7.7.3) (PTPAT)
   atp c10h12n5o13p3 + proton + pantetheine 4'-phosphate => diphosphate + dephospho-coa  (cytosol)
   Genes: Coasy

9. dephospho-CoA kinase (DPCOAK), EC 2.7.1.24
   atp c10h12n5o13p3 + dephospho-coa => proton + coenzyme a + adp c10h12n5o10p2  (cytosol)
   Genes: Coasy

10. phosphopantothenate-cysteine ligase (PPNCL3), EC 6.3.2, 6.3.2.5
   atp c10h12n5o13p3 + l-cysteine + d-4'-phosphopantothenate => amp c10h12n5o7p + proton + diphosphate + n-((r)-4-phosphopantothenoyl)-l-cysteine  (cytosol)
   Genes: Ppcs

11. ATP:pantothenate 4-phosphotransferase (r0679), EC 2.7.1.33
   atp c10h12n5o13p3 + n-[(r)-pantothenoyl]-l-cysteinate => proton + adp c10h12n5o10p2 + n-((r)-4-phosphopantothenoyl)-l-cysteine  (cytosol)
   Genes: Pank3 or Pank2 or Pank1 or Pank4

12. ATP:pantothenate 4-phosphotransferase (r0680), EC 2.7.1.33
   atp c10h12n5o13p3 + n-[(r)-pantothenoyl]-l-cysteinate => proton + adp c10h12n5o10p2 + n-((r)-4-phosphopantothenoyl)-l-cysteine  (mitochondrion)
   Genes: Pank3 or Pank2 or Pank1 or Pank4

13. N-[(R)-4-Phosphopantothenoyl]-L-cysteine carboxy-lyase Pantothenate and CoA biosynthesis EC:4.1.1.36 (r0614)
   proton + n-((r)-4-phosphopantothenoyl)-l-cysteine <=> co2 + pantetheine 4'-phosphate  (mitochondrion)
   Genes: Ppcdc

14. ATP:pantetheine-4-phosphate adenylyltransferase Pantothenate and CoA biosynthesis EC:2.7.7.3 (r0590)
   proton + atp c10h12n5o13p3 + pantetheine 4'-phosphate => diphosphate + dephospho-coa  (mitochondrion)
   Genes: Coasy

15. ATP:dephospho-CoA 3-phosphotransferase Pantothenate and CoA biosynthesis EC:2.7.1.24 (r0033)
   atp c10h12n5o13p3 + dephospho-coa => coenzyme a + proton + adp c10h12n5o10p2  (mitochondrion)
   Genes: Coasy

16. Lysosomal Acid Phosphorylase (CoA) (LAPCOAl)
   h2o + coenzyme a => phosphate + dephospho coenzyme a  (lysosome)
   Genes: Acp2 or Acp3 or Acp6 or Acp5

17. ATP:pantothenate 4-phosphotransferase Pantothenate and CoA biosynthesis EC:2.7.1.33 (r0579), EC 2.7.1.34
   atp c10h12n5o13p3 + pantetheine => proton + adp c10h12n5o10p2 + pantetheine 4'-phosphate  (mitochondrion)
   Genes: Pank3 or Pank2 or Pank1 or Pank4

18. phosphopantetheinyl transferase (r0368), EC 2.7.8.7
   coenzyme a + apoprotein => adenosine 3',5'-bismonophosphate + acyl carrier protein  (cytosol)
   Genes: Aasdhppt

19. [Acyl-carrier-protein] 4-pantetheine-phosphohydrolase Pantothenate and CoA biosynthesis EC:3.1.4.14 (r0366)
   h2o + acyl carrier protein => apoprotein + pantetheine 4'-phosphate  (cytosol)

Genes: Aasdhppt, Pank3, Pank2, Pank1, Pank4, Coasy, Acp2, Acp3, Acp6, Acp5, Vnn1, Ppcdc, Ppcs